# Degradation of aromatic compounds - Kordia antarctica
KEGG pathway kan01220
Organism: Kordia antarctica (Prokaryotes > Bacteria > Bacteroidota > Kordia)
Genes are placed on KEGG's reference pathway by orthology. The organism may not use every step.
Class: Pathway map

Microorganisms are known to be capable of degrading diverse chemical substances including man-made chemicals in the environment that are mostly aromatic compounds. This diagram illustrates combination patterns of reaction modules for biodegradation of aromatic compounds, consisting of three main types of ring dihydroxylation modules, followed by meta- or ortho-cleavage modules, together with an optional preprocessing module for converting methyl group to carboxyl group on the aromatic ring.

## Reactions
  2-Hydroxymuconate semialdehyde => 2-Hydroxymuconate. 2-Hydroxymuconate semialdehyde + NAD+ + H2O <=> 2-Hydroxymuconate + NADH + H+ (R02762, EC 1.2.1.85). Catalysed by aminomuconate-semialdehyde/2-hydroxymuconate-6-semialdehyde dehydrogenase: amnC (IMCC3317_39800).
  2-Hydroxy-5-methyl-cis,cis-muconic semialdehyde => 2-Hydroxy-5-methyl-cis,cis-muconate. 2-Hydroxy-5-methyl-cis,cis-muconic semialdehyde + NAD+ + H2O <=> 2-Hydroxy-5-methyl-cis,cis-muconate + NADH + H+ (R05353, EC 1.2.1.85). Catalysed by aminomuconate-semialdehyde/2-hydroxymuconate-6-semialdehyde dehydrogenase: amnC.
